Cardiolipin Biosynthesis CL(18:1(9Z)/22:5(4Z,7Z,10Z,13Z,16Z)/18:2(9Z,12Z)/22:5(4Z,7Z,10Z,13Z,16Z)) (SMP0071064, PW072080)

Organism: Mus musculus
Category: Metabolic
Propagated by homology from PW030045

Description:
Cardiolipin (CL) is an important component of the inner mitochondrial membrane where it constitutes about 20% of the total lipid composition. It is essential for the optimal function of numerous enzymes that are involved in mitochondrial energy metabolism (Wikipedia). Cardiolipin biosynthesis occurs mainly in the mitochondria, but there also exists an alternative synthesis route for CDP-diacylglycerol that takes place in the endoplasmic reticulum. This second route may supplement this pathway. All membrane-localized enzymes are coloured dark green in the image. First, dihydroxyacetone phosphate (or glycerone phosphate) from glycolysis is used by the cytosolic enzyme glycerol-3-phosphate dehydrogenase [NAD(+)] to synthesize sn-glycerol 3-phosphate. Second, the mitochondrial outer membrane enzyme glycerol-3-phosphate acyltransferase esterifies an acyl-group to the sn-1 position of sn-glycerol 3-phosphate to form 1-acyl-sn-glycerol 3-phosphate (lysophosphatidic acid or LPA). Third, the enzyme 1-acyl-sn-glycerol-3-phosphate acyltransferase converts LPA into phosphatidic acid (PA or 1,2-diacyl-sn-glycerol 3-phosphate) by esterifying an acyl-group to the sn-2 position of the glycerol backbone. PA is then transferred to the inner mitochondrial membrane to continue cardiolipin synthesis. Fourth, magnesium-dependent phosphatidate cytidylyltransferase catalyzes the conversion of PA into CDP-diacylglycerol. Fifth, CDP-diacylglycerol--glycerol-3-phosphate 3-phosphatidyltransferase synthesizes phosphatidylglycerophosphate (PGP). Sixth, phosphatidylglycerophosphatase and protein-tyrosine phosphatase dephosphorylates PGP to form phosphatidylglycerol (PG). Last, cardiolipin synthase catalyzes the synthesis of cardiolipin by transferring a phosphatidyl group from a second CDP-diacylglycerol to PG. It requires a divalent metal cation cofactor.

Steps:
1. NADH + Dihydroxyacetone phosphate + Hydrogen Ion => NAD + Glycerol 3-phosphate; catalyst: Glycerol-3-phosphate dehydrogenase [NAD(+)], cytoplasmic (Gpd1)
2. Oleoyl-CoA + Glycerol 3-phosphate => Coenzyme A + LPA(18:1(9Z)/0:0); catalyst: Glycerol-3-phosphate acyltransferase 1, mitochondrial (Gpam)
3. Osbondoyl-CoA + LPA(18:1(9Z)/0:0) => Coenzyme A + PA(18:1(9Z)/22:5(4Z,7Z,10Z,13Z,16Z)); catalyst: 1-acyl-sn-glycerol-3-phosphate acyltransferase epsilon (Agpat5)
4. Transport: PA(18:1(9Z)/22:5(4Z,7Z,10Z,13Z,16Z)) [Mitochondrial Outer Membrane] => PA(18:1(9Z)/22:5(4Z,7Z,10Z,13Z,16Z)) [Mitochondrial Inner Membrane]
5. Cytidine triphosphate + PA(18:1(9Z)/22:5(4Z,7Z,10Z,13Z,16Z)) => CDP-DG(18:1(9Z)/22:5(4Z,7Z,10Z,13Z,16Z)) + Pyrophosphate; catalyst: Phosphatidate cytidylyltransferase 2 (Cds2); EC 2.7.7.41
6. CDP-DG(18:1(9Z)/22:5(4Z,7Z,10Z,13Z,16Z)) + Glycerol 3-phosphate => Cytidine monophosphate + PGP(18:1(9Z)/22:5(4Z,7Z,10Z,13Z,16Z)); catalyst: CDP-diacylglycerol--glycerol-3-phosphate 3-phosphatidyltransferase, mitochondrial (Pgs1); EC 2.7.8.5
7. Water + PGP(18:1(9Z)/22:5(4Z,7Z,10Z,13Z,16Z)) => PG(18:1(9Z)/22:5(4Z,7Z,10Z,13Z,16Z)) + Phosphate; catalyst: Phosphatidylglycerophosphatase and protein-tyrosine phosphatase 1 (Ptpmt1)
8. PG(18:1(9Z)/22:5(4Z,7Z,10Z,13Z,16Z)) + CDP-DG(18:2(9Z,12Z)/22:5(4Z,7Z,10Z,13Z,16Z)) => Cytidine monophosphate + CL(18:1(9Z)/22:5(4Z,7Z,10Z,13Z,16Z)/18:2(9Z,12Z)/22:5(4Z,7Z,10Z,13Z,16Z)); catalyst: Cardiolipin synthase (CMP-forming) (Crls1)

Linked pathways:
Glycolysis via Dihydroxyacetone phosphate

Proteins:
Glycerol-3-phosphate acyltransferase 1, mitochondrial (Gpam, Q61586); Phosphatidylglycerophosphatase and protein-tyrosine phosphatase 1 (Ptpmt1, Q66GT5); CDP-diacylglycerol--glycerol-3-phosphate 3-phosphatidyltransferase, mitochondrial (Pgs1, Q8BHF7); Phosphatidate cytidylyltransferase 2 (Cds2, Q99L43); 1-acyl-sn-glycerol-3-phosphate acyltransferase epsilon (Agpat5, Q9D1E8); Cardiolipin synthase (CMP-forming) (Crls1, Q80ZM8); Glycerol-3-phosphate dehydrogenase [NAD(+)], cytoplasmic (Gpd1, P13707)

Metabolites:
CDP-DG(18:1(9Z)/22:5(4Z,7Z,10Z,13Z,16Z)); CDP-DG(18:2(9Z,12Z)/22:5(4Z,7Z,10Z,13Z,16Z)); CL(18:1(9Z)/22:5(4Z,7Z,10Z,13Z,16Z)/18:2(9Z,12Z)/22:5(4Z,7Z,10Z,13Z,16Z)); Coenzyme A; Cytidine monophosphate; Cytidine triphosphate; Dihydroxyacetone phosphate; Glycerol 3-phosphate; Hydrogen Ion; LPA(18:1(9Z)/0:0); NAD; NADH; Oleoyl-CoA; Osbondoyl-CoA; PA(18:1(9Z)/22:5(4Z,7Z,10Z,13Z,16Z)); PG(18:1(9Z)/22:5(4Z,7Z,10Z,13Z,16Z)); PGP(18:1(9Z)/22:5(4Z,7Z,10Z,13Z,16Z)); Phosphate; Pyrophosphate; Water

References:
PMID 22409430